One subsystem of S61_minglc_871_04-11-2021 (andreas-wagner-uzh/community-assembly-2022), a genome-scale metabolic model of an organism or community that the file does not name: 3 reactions.
The model file names no subsystems; reactions are grouped by the subsystem or pathway that their identifiers have in BiGG, VMH, KEGG or MetaCyc, so a group may be only a fragment of its pathway.

1. L-Ornithine racemase
   Ornithine <=> D-Ornithine  (cytosol)

2. D-Ornithine:oxygen oxidoreductase (deaminating)
   H2O + O2 + D-Ornithine => NH3 + H2O2 + 2-Oxo-5-aminovalerate  (cytosol)

3. D-Arginine amidinohydrolase
   H2O + D-Arginine => urea + D-Ornithine  (cytosol)

Subsystem: D-Arginine and D-ornithine metabolism